AGORA2 Staphylococcus aureus B40723, a genome-scale metabolic model of Staphylococcus aureus B40723: subsystems with one or two reactions

1. Salicylate hydroxylase (EC 1.14.13.1)
   1-Hydroxy-2-naphthoate + 2 H+ + NADH + O2 -> 1,2-Naphthalenediol + CO2 + H2O + NAD+  (cytosol)
   Genes: U1G_RS08185
2. salicylate,NADH:oxygen oxidoreductase (1-hydroxylating, decarboxylating), EC 1.14.13.1
   H+ + NADH + O2 + Salicylic acid, o-Hydroxybenzoic acid -> Catechol + CO2 + H2O + NAD+  (cytosol)
   Genes: U1G_RS08185
Subsystem: Polycyclic aromatic hydrocarbon degradation

1. 4-oxalocrotonate tautomerase, EC 5.3.2.6
   2-Hydroxymuconate <-> 4-Oxalocrotonate  (cytosol)
   Genes: U1G_RS14940
Subsystem: Benzoate degradation

1. 4-Hydroxy-L-threonine synthase, EC 4.2.3.1
   H2O + O-Phospho-4-hydroxy-L-threonine -> 4-Hydroxy-L-threonine + phosphate  (cytosol)
   Genes: U1G_RS14780
2. Pyridoxine biosynthesis glutamine amidotransferase, EC 2.4.2.-
   Glyceraldehyde 3-phosphate + L-glutamine + D-ribulose 5-phosphate(2-) -> L-glutamate + 3 H2O + H+ + phosphate + Pyridoxal 5-phosphate  (cytosol)
   Genes: U1G_RS10895 or U1G_RS10890
Subsystem: Vitamin B6 metabolism

1. 4-Nitrophenyl phosphate phosphohydrolase, EC 3.1.3.1, 3.1.3.2, 3.1.3.41
   4-nitrophenyl phosphate(2-) + H2O -> H+ + phosphate + 4-Hydroxynitrobenzene, p-Nitrophenol  (cytosol)
   Genes: U1G_RS09765
2. Acylamide aminohydrolase, EC 3.5.1.4
   Benzamide + H2O -> benzoate + Ammonium  (cytosol)
   Genes: U1G_RS06840
Subsystem: Aminobenzoate degradation

1. D-arabino-3-Hexulose 6-phosphate formaldehyde-lyase, EC 4.1.2.43
   formaldehyde + D-ribulose 5-phosphate(2-) <-> D-arabino-6-Phospho-hex-3-ulose  (cytosol)
   Genes: U1G_RS11140
2. 6-phospho-3-hexuloisomerase, EC 5.3.1.27
   D-arabino-6-Phospho-hex-3-ulose <-> D-Fructose 6-phosphate  (cytosol)
   Genes: U1G_RS11145
Subsystem: Methane metabolism

1. Cytochrome Cbb3 oxidase (Ubiquinol), EC 1.10.3.10
   4 H+ [cytosol] + 0.5 O2 [cytosol] + Ubiquinol-8 [cytosol] -> H2O [cytosol] + 4 H+ [extracellular space] + Ubiquinone-8 [cytosol]
   Genes: 1157037.3.963_10.peg or 1157037.3.964_9.peg or 1157037.3.965_11.peg or 1157037.3.966_12.peg
2. Inorganic Diphosphatase, EC 3.6.1.1
   H2O + Diphosphate -> H+ + 2 phosphate  (cytosol)
   Genes: U1G_RS06400
Subsystem: Oxidative phosphorylation

1. glutamyl-tRNA reductase, EC 1.2.1.70
   L-Glutamyl-tRNA(Glu) + H+ + NADPH -> L-Glutamate 1-semialdehyde + NADP+ + tRNA (Glu)  (cytosol)
   Genes: U1G_RS16430
2. Glutamyl-tRNA synthetase, EC 6.1.1.17
   ATP + L-glutamate + tRNA (Glu) -> AMP + L-Glutamyl-tRNA(Glu) + Diphosphate  (cytosol)
   Genes: U1G_RS10935
Subsystem: tRNA Charging

1. GTP Cyclohydrolase I, EC 3.5.4.16
   GTP + H2O -> 7,8-dihydroneopterin 3-triphosphate(4-) + Formate + H+  (cytosol)
   Genes: 1157037.3.501_2.peg
Subsystem: Tetrahydrobiopterin metabolism

1. Carboxylic Acid Dissociation, EC 4.2.1.1
   CO2 + H2O <-> H+ + Bicarbonate  (cytosol)
Subsystem: Miscellaneous

1. Cystathionine Gamma-Lyase, EC 4.4.1.1
   H2O + selenomethionine <-> 2-Oxobutanoate + Methaneselenol + Ammonium  (cytosol)
   Genes: 1157037.3.375.peg
Subsystem: Selenoamino acid metabolism

1. isochorismatase, EC 3.3.2.1
   H2O + Isochorismate -> 2,3-Dihydro-2,3-dihydroxybenzoate + Pyruvate  (cytosol)
   Genes: U1G_RS09855
Subsystem: Biosynthesis of siderophore group nonribosomal peptides

1. nitric oxide dioxygenase, EC 1.14.12.17
   NADH + 2 Nitric oxide + 2 O2 -> H+ + NAD+ + 2 Nitrate  (cytosol)
   Genes: 1157037.3.180_88.peg
2. nitric oxide dioxygenase, EC 1.14.12.17
   NADPH + 2 Nitric oxide + 2 O2 -> H+ + NADP+ + 2 Nitrate  (cytosol)
   Genes: 1157037.3.180_88.peg
Subsystem: Nitrogen metabolism

1. RE1944, EC 2.3.1.65
   ATP + Lipoate <-> lipoyl-AMP(1-) + Diphosphate  (cytosol)
   Genes: U1G_RS13285 or U1G_RS05405
Subsystem: Lipoate metabolism

1. sulfite reductase (NADPH2), EC 1.8.1.2
   5 H+ + 3 NADPH + Sulfite -> 3 H2O + Hydrogen sulfide + 3 NADP+  (cytosol)
   Genes: 1157037.3.2547_15.peg
2. Thioredoxin reductase (EC 1.8.1.9)
   H+ + NADPH + Oxidized thioredoxin <-> NADP+ + Reduced thioredoxin  (cytosol)
   Genes: U1G_RS08515 or U1G_RS12095 or U1G_RS15495
Subsystem: Sulfur metabolism

1. Peptide-methionine thioredoxin-disulfide S-oxidoreductase
   H2O + Peptide-L-methionine + Oxidized thioredoxin <-> Peptide-L-methionine (R)-S-oxide + Reduced thioredoxin  (cytosol)
   Genes: U1G_RS15235
Subsystem: Others